One subsystem of AGORA2 Leuconostoc gelidum subsp gasicomitatum C122c, a genome-scale metabolic model of Leuconostoc gelidum subsp gasicomitatum C122c, version 2.01: 119 reactions and 93 genes.
Reactions are grouped by the subsystem they have in other AGORA2 strains.

reaction | equation | compartment | EC | gene rule | PMID
meso-2,6-Diaminoheptanedioate transport via proton symport, reversible | meso-2,6-Diaminoheptanedioate [extracellular] + H+ [extracellular] <-> meso-2,6-Diaminoheptanedioate [cytoplasm] + H+ [cytoplasm] | several | - | - | -
Acetaldehyde Reversible Transport | Acetaldehyde [extracellular] <-> Acetaldehyde [cytoplasm] | several | - | - | -
N-Acetyl-D-glucosamine transport via PEP:Pyr PTS | N-acetyl-D-glucosamine [extracellular] + Phosphoenolpyruvate [cytoplasm] -> N-acetyl-D-glucosamine 6-phosphate(2-) [cytoplasm] + Pyruvate [cytoplasm] | several | 2.7.1.69 | unknown genes and C122C_RS07835 | -
acetate transporter | Acetate [extracellular] <-> Acetate [cytoplasm] | several | - | - | -
L-alanyl-L-aspartate transport via ABC system | L-alanyl-L-aspartate [extracellular] + ATP [cytoplasm] + H2O [cytoplasm] -> ADP [cytoplasm] + L-alanyl-L-aspartate [cytoplasm] + H+ [cytoplasm] + phosphate [cytoplasm] | several | - | C122C_RS08620 or C122C_RS08630 or C122C_RS08625 or C122C_RS08645 or C122C_RS07895 or C122C_RS08640 | -
L-alanyl-L-glutamine transport via ABC system | L-alanyl-L-glutamine [extracellular] + ATP [cytoplasm] + H2O [cytoplasm] -> ADP [cytoplasm] + L-alanyl-L-glutamine [cytoplasm] + H+ [cytoplasm] + phosphate [cytoplasm] | several | - | C122C_RS08620 or C122C_RS08630 or C122C_RS08625 or C122C_RS08645 or C122C_RS07895 or C122C_RS08640 | -
L-alanyl-L-glutamate transport via ABC system | L-alanyl-L-glutamate [extracellular] + ATP [cytoplasm] + H2O [cytoplasm] -> ADP [cytoplasm] + L-alanyl-L-glutamate [cytoplasm] + H+ [cytoplasm] + phosphate [cytoplasm] | several | - | C122C_RS08620 or C122C_RS08630 or C122C_RS08625 or C122C_RS08640 or C122C_RS07895 or C122C_RS08645 | -
L-alanylglycine transport via ABC system | L-alanylglycine [extracellular] + ATP [cytoplasm] + H2O [cytoplasm] -> ADP [cytoplasm] + L-alanylglycine [cytoplasm] + H+ [cytoplasm] + phosphate [cytoplasm] | several | - | C122C_RS08620 or C122C_RS08630 or C122C_RS08625 or C122C_RS08645 or C122C_RS07895 or C122C_RS08640 | -
L-alanyl-L-histidine transport via ABC system | L-alanyl-L-histidine [extracellular] + ATP [cytoplasm] + H2O [cytoplasm] -> ADP [cytoplasm] + L-alanyl-L-histidine [cytoplasm] + H+ [cytoplasm] + phosphate [cytoplasm] | several | - | C122C_RS08620 or C122C_RS08630 or C122C_RS08625 or C122C_RS08645 or C122C_RS07895 or C122C_RS08640 | -
L-alanyl-L-leucine transport via ABC system | L-alanyl-L-leucine [extracellular] + ATP [cytoplasm] + H2O [cytoplasm] -> ADP [cytoplasm] + L-alanyl-L-leucine [cytoplasm] + H+ [cytoplasm] + phosphate [cytoplasm] | several | - | C122C_RS08620 or C122C_RS08630 or C122C_RS08625 or C122C_RS08640 or C122C_RS07895 or C122C_RS08645 | -
L-alanyl-L-threonine transport via ABC system | L-alanyl-L-threonine [extracellular] + ATP [cytoplasm] + H2O [cytoplasm] -> ADP [cytoplasm] + L-alanyl-L-threonine [cytoplasm] + H+ [cytoplasm] + phosphate [cytoplasm] | several | - | C122C_RS08620 or C122C_RS08630 or C122C_RS08625 or C122C_RS07895 or C122C_RS08645 or C122C_RS08640 | -
L-Alanine Reversible Transport via Proton Symport | L-alanine [extracellular] + H+ [extracellular] <-> L-alanine [cytoplasm] + H+ [cytoplasm] | several | - | - | -
arbutin transport via PEP:Pyr PTS | Arbutin [extracellular] + Phosphoenolpyruvate [cytoplasm] -> Arbutin 6-phosphate [cytoplasm] + Pyruvate [cytoplasm] | several | - | C122C_RS07835 and (C122C_RS06335 or C122C_RS01170) and unknown gene and (C122C_RS06335 or C122C_RS01170) and (C122C_RS06335 or C122C_RS01170) | -
L-arabinose transport via ABC system | L-arabinose [extracellular] + ATP [cytoplasm] + H2O [cytoplasm] -> ADP [cytoplasm] + L-arabinose [cytoplasm] + H+ [cytoplasm] + phosphate [cytoplasm] | several | 3.6.3.17 | C122C_RS06695 or C122C_RS02205 or C122C_RS02680 | -
L-arabinose transport via proton symport | L-arabinose [extracellular] + H+ [extracellular] <-> L-arabinose [cytoplasm] + H+ [cytoplasm] | several | - | C122C_RS08485 | -
arsenobetaine transport in via ABC system | Arsenobetaine [extracellular] + ATP [cytoplasm] + H2O [cytoplasm] -> ADP [cytoplasm] + Arsenobetaine [cytoplasm] + H+ [cytoplasm] + phosphate [cytoplasm] | several | - | C122C_RS09765 and C122C_RS09765 and C122C_RS09770 | -
L-asparagine reversible transport via proton symport | L-asparagine [extracellular] + H+ [extracellular] <-> L-asparagine [cytoplasm] + H+ [cytoplasm] | several | - | - | -
Biotin transport via ABC system | ATP [cytoplasm] + Biotin [extracellular] + H2O [cytoplasm] -> ADP [cytoplasm] + Biotin [cytoplasm] + H+ [cytoplasm] + phosphate [cytoplasm] | several | - | C122C_RS09780 or C122C_RS08705 | -
Benzamide transport via proton symport | Benzamide [extracellular] + H+ [extracellular] <-> Benzamide [cytoplasm] + H+ [cytoplasm] | several | - | - | -
beta-glucuronidase reaction product export Benzoate | benzoate [cytoplasm] -> benzoate [extracellular] | several | - | - | -
Calcium transport via proton antiport, irreversible | calcium(2+) [extracellular] + H+ [cytoplasm] -> calcium(2+) [cytoplasm] + H+ [extracellular] | several | - | - | -
cadmium transport out via ABC system | ATP [cytoplasm] + Cadmium [cytoplasm] + H2O [cytoplasm] -> ADP [cytoplasm] + Cadmium [extracellular] + H+ [cytoplasm] + phosphate [cytoplasm] | several | 3.6.3.3, 3.6.3.46 | C122C_RS05855 | -
cadmium transport out via antiport, reversible | Cadmium [cytoplasm] + H+ [extracellular] + potassium [extracellular] <-> Cadmium [extracellular] + H+ [cytoplasm] + potassium [cytoplasm] | several | - | C122C_RS04130 | -
potassium transport via uniport reversible (facilitated diffusion) | potassium [extracellular] <-> potassium [cytoplasm] | several | - | - | -
potassium proton antiporter irreversible | H+ [extracellular] + potassium [cytoplasm] -> H+ [cytoplasm] + potassium [extracellular] | several | - | C122C_RS05990 or C122C_RS05985 | -
Zinc transport out via antiport | H+ [extracellular] + potassium [extracellular] + Zinc [cytoplasm] <-> H+ [cytoplasm] + potassium [cytoplasm] + Zinc [extracellular] | several | - | C122C_RS04130 | -
zinc transport via ABC system | ATP [cytoplasm] + H2O [cytoplasm] + Zinc [extracellular] -> ADP [cytoplasm] + H+ [cytoplasm] + phosphate [cytoplasm] + Zinc [cytoplasm] | several | 3.6.3.5 | (C122C_RS07255 or C122C_RS08450) and (C122C_RS08455 or C122C_RS07250) and (C122C_RS09005 or C122C_RS08445) | -
cellobiose transport via PEPPyr PTS | cellobiose [extracellular] + Phosphoenolpyruvate [cytoplasm] -> 6-Phospho-beta-D-glucosyl-(1,4)-D-glucose [cytoplasm] + Pyruvate [cytoplasm] | several | - | ((C122C_RS03935 or C122C_RS05945) and (C122C_RS03945 or C122C_RS05955 or C122C_RS02000)) or C122C_RS05950 or C122C_RS01995 or C122C_RS03955 | -
L-cysteinylglycine transport via ABC system | ATP [cytoplasm] + L-cysteinylglycine [extracellular] + H2O [cytoplasm] -> ADP [cytoplasm] + L-cysteinylglycine [cytoplasm] + H+ [cytoplasm] + phosphate [cytoplasm] | several | - | C122C_RS08620 or C122C_RS08630 or C122C_RS08625 or C122C_RS08645 or C122C_RS07895 or C122C_RS08640 | -
CO2 Transporter via Diffusion | CO2 [extracellular] <-> CO2 [cytoplasm] | several | - | - | -
cobalt transport in/out via permease (no H+) | Co2+ [cytoplasm] <-> Co2+ [extracellular] | several | - | C122C_RS05615 | -
Crotono-betaine ABC transport | ATP [cytoplasm] + crotonobetaine [extracellular] + H2O [cytoplasm] -> ADP [cytoplasm] + crotonobetaine [cytoplasm] + H+ [cytoplasm] + phosphate [cytoplasm] | several | - | C122C_RS09770 and C122C_RS09765 and C122C_RS09765 | -
diacetyl transport out via proton antiport | Diacetyl [cytoplasm] + H+ [extracellular] -> Diacetyl [extracellular] + H+ [cytoplasm] | several | - | - | -
Dextrin uptake via ABC transporter | ATP [cytoplasm] + Dextrin [extracellular] + H2O [cytoplasm] -> ADP [cytoplasm] + Dextrin [cytoplasm] + H+ [cytoplasm] + phosphate [cytoplasm] | several | - | - | -
D-Lactate Transport via Proton Symport | H+ [extracellular] + D-lactate [extracellular] <-> H+ [cytoplasm] + D-lactate [cytoplasm] | several | - | - | -
ethanol reversible transport via proton symport | Ethanol [extracellular] + H+ [extracellular] <-> Ethanol [cytoplasm] + H+ [cytoplasm] | several | - | - | -
iron (II) transport via ABC system | ATP [cytoplasm] + Fe2+ [extracellular] + H2O [cytoplasm] -> ADP [cytoplasm] + Fe2+ [cytoplasm] + H+ [cytoplasm] + phosphate [cytoplasm] | several | - | - | -
iron (III) transport via ABC system | ATP [cytoplasm] + Fe3+ [extracellular] + H2O [cytoplasm] -> ADP [cytoplasm] + Fe3+ [cytoplasm] + H+ [cytoplasm] + phosphate [cytoplasm] | several | 3.6.3.30 | - | -
Folate Transport via Proton Symport | Folate [extracellular] + H+ [extracellular] <-> Folate [cytoplasm] + H+ [cytoplasm] | several | - | - | -
D-fructose transport via PEP:Pyr PTS | D-Fructose [extracellular] + Phosphoenolpyruvate [cytoplasm] -> D-Fructose 1-phosphate [cytoplasm] + Pyruvate [cytoplasm] | several | - | C122C_RS03575 and C122C_RS03575 and C122C_RS03575 and C122C_RS07835 and unknown gene | -
Galactitol transport via PEP:Pyr PTS | galactitol [extracellular] + Phosphoenolpyruvate [cytoplasm] -> Galactitol 1-phosphate [cytoplasm] + Pyruvate [cytoplasm] | several | - | C122C_RS03555 and unknown gene and C122C_RS03560 and C122C_RS07835 and C122C_RS03550 | -
D-Galactose Transport via Proton Symport | D-Galactose [extracellular] + 2 H+ [extracellular] <-> D-Galactose [cytoplasm] + 2 H+ [cytoplasm] | several | - | C122C_RS08485 | -
D-glucosamine transport via PEP:Pyr PTS | D-Glucosamine [extracellular] + Phosphoenolpyruvate [cytoplasm] -> D-Glucosamine 6-phosphate [cytoplasm] + Pyruvate [cytoplasm] | several | - | unknown gene and C122C_RS07835 | -
gbbtn[c] ABC transport | ATP [cytoplasm] + gamma-butyrobetaine [extracellular] + H2O [cytoplasm] -> ADP [cytoplasm] + gamma-butyrobetaine [cytoplasm] + H+ [cytoplasm] + phosphate [cytoplasm] | several | - | C122C_RS09765 and C122C_RS09765 and C122C_RS09770 | -
D-gluconate transport via proton symport, reversible | D-gluconate [extracellular] + H+ [extracellular] <-> D-gluconate [cytoplasm] + H+ [cytoplasm] | several | - | C122C_RS00850 or C122C_RS10100 | -
D-glucose transport via ABC system | ATP [cytoplasm] + D-glucose [extracellular] + H2O [cytoplasm] -> ADP [cytoplasm] + D-glucose [cytoplasm] + H+ [cytoplasm] + phosphate [cytoplasm] | several | 3.6.3.17 | C122C_RS06695 or C122C_RS02205 or C122C_RS02680 | -
D-glucose transport via PEP:Pyr PTS | D-glucose [extracellular] + Phosphoenolpyruvate [cytoplasm] -> D-Glucose 6-phosphate [cytoplasm] + Pyruvate [cytoplasm] | several | - | unknown genes and C122C_RS07835 and unknown genes | -
L-glutamine transport via ABC system | ATP [cytoplasm] + L-glutamine [extracellular] + H2O [cytoplasm] -> ADP [cytoplasm] + L-glutamine [cytoplasm] + H+ [cytoplasm] + phosphate [cytoplasm] | several | 3.6.3.21 | (C122C_RS04985 or C122C_RS08650 or C122C_RS08655) and (C122C_RS08660 or C122C_RS04985) and unknown gene | -
Glycyl-L-asparagine transport via ABC system | ATP [cytoplasm] + Glycyl-L-asparagine [extracellular] + H2O [cytoplasm] -> ADP [cytoplasm] + Glycyl-L-asparagine [cytoplasm] + H+ [cytoplasm] + phosphate [cytoplasm] | several | - | C122C_RS08620 or C122C_RS08630 or C122C_RS08625 or C122C_RS08640 or C122C_RS07895 or C122C_RS08645 | -
Glycyl-L-aspartate transport via ABC system | ATP [cytoplasm] + Glycyl-L-aspartate [extracellular] + H2O [cytoplasm] -> ADP [cytoplasm] + Glycyl-L-aspartate [cytoplasm] + H+ [cytoplasm] + phosphate [cytoplasm] | several | - | C122C_RS08620 or C122C_RS08630 or C122C_RS08625 or C122C_RS08645 or C122C_RS07895 or C122C_RS08640 | -
Glycine betaine transport via ABC system | ATP [cytoplasm] + glycine betaine [extracellular] + H2O [cytoplasm] -> ADP [cytoplasm] + glycine betaine [cytoplasm] + H+ [cytoplasm] + phosphate [cytoplasm] | several | - | (C122C_RS09765 and C122C_RS09765 and C122C_RS09770) or C122C_RS09770 | -
sn-Glycerol 3-phosphate transport via ABC system | ATP [cytoplasm] + Glycerol 3-phosphate [extracellular] + H2O [cytoplasm] -> ADP [cytoplasm] + Glycerol 3-phosphate [cytoplasm] + H+ [cytoplasm] + phosphate [cytoplasm] | several | 3.6.3.20 | C122C_RS06400 or C122C_RS02695 or C122C_RS06405 or C122C_RS06410 | -
Gly-Cys ABC transporter | ATP [cytoplasm] + Gly-Cys [extracellular] + H2O [cytoplasm] -> ADP [cytoplasm] + Gly-Cys [cytoplasm] + H+ [cytoplasm] + phosphate [cytoplasm] | several | - | C122C_RS08620 or C122C_RS08630 or C122C_RS08625 or C122C_RS08640 or C122C_RS07895 or C122C_RS08645 | -
Glycerol Transport via Channel | Glycerol [cytoplasm] <-> Glycerol [extracellular] | several | - | C122C_RS00375 | -
Glycyl-L-glutamine transport via ABC system | ATP [cytoplasm] + Glycyl-L-glutamine [extracellular] + H2O [cytoplasm] -> ADP [cytoplasm] + Glycyl-L-glutamine [cytoplasm] + H+ [cytoplasm] + phosphate [cytoplasm] | several | - | C122C_RS08620 or C122C_RS08630 or C122C_RS08625 or C122C_RS08645 or C122C_RS07895 or C122C_RS08640 | -
Glycyl-L-glutamate transport via ABC system | ATP [cytoplasm] + Glycyl-L-glutamate [extracellular] + H2O [cytoplasm] -> ADP [cytoplasm] + Glycyl-L-glutamate [cytoplasm] + H+ [cytoplasm] + phosphate [cytoplasm] | several | - | C122C_RS08620 or C122C_RS08630 or C122C_RS08625 or C122C_RS08645 or C122C_RS07895 or C122C_RS08640 | -
Transport of Glycylleucine by the Apical Pept1 Amino Acid Transporters | Glycylleucine [extracellular] + H+ [extracellular] -> Glycylleucine [cytoplasm] + H+ [cytoplasm] | several | - | C122C_RS08620 or C122C_RS08630 or C122C_RS08625 or C122C_RS08640 or C122C_RS08645 or C122C_RS07895 | -
Glycyl-L-methionine transport via ABC system | ATP [cytoplasm] + Glycyl-L-methionine [extracellular] + H2O [cytoplasm] -> ADP [cytoplasm] + Glycyl-L-methionine [cytoplasm] + H+ [cytoplasm] + phosphate [cytoplasm] | several | - | C122C_RS08620 or C122C_RS08630 or C122C_RS08625 or C122C_RS08645 or C122C_RS07895 or C122C_RS08640 | -
Glycyl-L-phenylalanine transport via ABC system | ATP [cytoplasm] + Glycylphenylalanine [extracellular] + H2O [cytoplasm] -> ADP [cytoplasm] + Glycylphenylalanine [cytoplasm] + H+ [cytoplasm] + phosphate [cytoplasm] | several | - | C122C_RS08620 or C122C_RS08630 or C122C_RS08625 or C122C_RS08645 or C122C_RS07895 or C122C_RS08640 | -
Glycyl-L-proline transport via ABC system | ATP [cytoplasm] + Glycylproline [extracellular] + H2O [cytoplasm] -> ADP [cytoplasm] + Glycylproline [cytoplasm] + H+ [cytoplasm] + phosphate [cytoplasm] | several | - | C122C_RS08620 or C122C_RS08630 or C122C_RS08625 or C122C_RS08645 or C122C_RS07895 or C122C_RS08640 | -
Glycyl-L-tyrosine transport via ABC system | ATP [cytoplasm] + Glycyl-L-tyrosine [extracellular] + H2O [cytoplasm] -> ADP [cytoplasm] + Glycyl-L-tyrosine [cytoplasm] + H+ [cytoplasm] + phosphate [cytoplasm] | several | - | C122C_RS08620 or C122C_RS08630 or C122C_RS08625 or C122C_RS07895 or C122C_RS08645 or C122C_RS08640 | -
guanine transport in via proton symport | Guanine [extracellular] + H+ [extracellular] -> Guanine [cytoplasm] + H+ [cytoplasm] | several | - | - | -
H2O Transport via Diffusion | H2O [extracellular] <-> H2O [cytoplasm] | several | - | - | -
Heme transport via ABC system | ATP [cytoplasm] + H2O [cytoplasm] + Protoheme [extracellular] -> ADP [cytoplasm] + H+ [cytoplasm] + Protoheme [cytoplasm] + phosphate [cytoplasm] | several | 3.6.3.41 | - | -
Mercury (Hg+2) ABC transporter | ATP [cytoplasm] + H2O [cytoplasm] + Hg2+ [cytoplasm] -> ADP [cytoplasm] + H+ [cytoplasm] + Hg2+ [extracellular] + phosphate [cytoplasm] | several | - | C122C_RS05855 | -
Hypoxanthine Transport | Hypoxanthine [extracellular] <-> Hypoxanthine [cytoplasm] | several | - | C122C_RS00745 or C122C_RS07555 | -
L-isoleucine transport via ABC system | ATP [cytoplasm] + H2O [cytoplasm] + L-isoleucine [extracellular] -> ADP [cytoplasm] + H+ [cytoplasm] + L-isoleucine [cytoplasm] + phosphate [cytoplasm] | several | - | - | -
L-leucine reversible transport via proton symport | H+ [extracellular] + L-leucine [extracellular] <-> H+ [cytoplasm] + L-leucine [cytoplasm] | several | - | - | -
L-lysine reversible transport via proton symport | H+ [extracellular] + L-lysine [extracellular] <-> H+ [cytoplasm] + L-lysine [cytoplasm] | several | - | C122C_RS08150 | -
maltohexaose transport via ABC system | ATP [cytoplasm] + H2O [cytoplasm] + Maltohexaose [extracellular] -> ADP [cytoplasm] + H+ [cytoplasm] + Maltohexaose [cytoplasm] + phosphate [cytoplasm] | several | - | C122C_RS02215 or C122C_RS02220 or C122C_RS02680 or C122C_RS02210 | -
Maltotriose transport via ABC system | ATP [cytoplasm] + H2O [cytoplasm] + maltotriose [extracellular] -> ADP [cytoplasm] + H+ [cytoplasm] + maltotriose [cytoplasm] + phosphate [cytoplasm] | several | 3.6.3 | C122C_RS02215 and C122C_RS02220 and C122C_RS02680 and C122C_RS02210 | -
maltose transport via ABC system | ATP [cytoplasm] + H2O [cytoplasm] + Maltose [extracellular] -> ADP [cytoplasm] + H+ [cytoplasm] + Maltose [cytoplasm] + phosphate [cytoplasm] | several | 3.6.3.19 | C122C_RS02680 or C122C_RS02205 or C122C_RS06695 or C122C_RS02680 or (C122C_RS02215 and C122C_RS02220 and C122C_RS02210) | -
maltose transport via PEP:Pyr PTS | Maltose [extracellular] + Phosphoenolpyruvate [cytoplasm] -> Maltose 6-phosphate [cytoplasm] + Pyruvate [cytoplasm] | several | - | unknown genes and C122C_RS07835 and unknown gene | -
mannotriose transport via ABC transporter | ATP [cytoplasm] + H2O [cytoplasm] + mannotriose (beta-1,4) [extracellular] -> ADP [cytoplasm] + H+ [cytoplasm] + mannotriose (beta-1,4) [cytoplasm] + phosphate [cytoplasm] | several | - | - | -
mannose transport via ABC transporter | ATP [cytoplasm] + H2O [cytoplasm] + D-Mannose [extracellular] -> ADP [cytoplasm] + H+ [cytoplasm] + D-Mannose [cytoplasm] + phosphate [cytoplasm] | several | - | - | -
D-mannose transport via PEP:Pyr PTS | D-Mannose [extracellular] + Phosphoenolpyruvate [cytoplasm] -> D-Mannose 6-phosphate [cytoplasm] + Pyruvate [cytoplasm] | several | - | C122C_RS07735 or (C122C_RS07740 and unknown gene and C122C_RS07745 and C122C_RS07745 and C122C_RS07835) | -
melibiose transport via ABC system (import) | ATP [cytoplasm] + H2O [cytoplasm] + Melibiose [extracellular] -> ADP [cytoplasm] + H+ [cytoplasm] + Melibiose [cytoplasm] + phosphate [cytoplasm] | several | - | - | -
L-methionyl-L-alanine transport via ABC system | ATP [cytoplasm] + H2O [cytoplasm] + L-methionyl-L-alanine [extracellular] -> ADP [cytoplasm] + H+ [cytoplasm] + L-methionyl-L-alanine [cytoplasm] + phosphate [cytoplasm] | several | - | C122C_RS08620 or C122C_RS08630 or C122C_RS08625 or C122C_RS08640 or C122C_RS08645 or C122C_RS07895 | -
D-methionine transport via ABC system | ATP [cytoplasm] + H2O [cytoplasm] + D-Methionine [extracellular] -> ADP [cytoplasm] + H+ [cytoplasm] + D-Methionine [cytoplasm] + phosphate [cytoplasm] | several | - | C122C_RS07410 and (C122C_RS01190 or C122C_RS07390 or C122C_RS07395) and unknown gene | -
L-methionine S-oxide transport via ABC system | ATP [cytoplasm] + H2O [cytoplasm] + L-Methionine Sulfoxide [extracellular] -> ADP [cytoplasm] + H+ [cytoplasm] + L-Methionine Sulfoxide [cytoplasm] + phosphate [cytoplasm] | several | - | (C122C_RS07395 or C122C_RS01190 or C122C_RS07390) and unknown gene and C122C_RS07410 | -
L-methionine R-oxide transport via ABC system | ATP [cytoplasm] + H2O [cytoplasm] + L-methionine-R-sulfoxide [extracellular] -> ADP [cytoplasm] + H+ [cytoplasm] + L-methionine-R-sulfoxide [cytoplasm] + phosphate [cytoplasm] | several | - | C122C_RS07410 and (C122C_RS07395 or C122C_RS01190 or C122C_RS07390) and unknown gene | -
L-methionine transport via ABC system | ATP [cytoplasm] + H2O [cytoplasm] + L-methionine [extracellular] -> ADP [cytoplasm] + H+ [cytoplasm] + L-methionine [cytoplasm] + phosphate [cytoplasm] | several | - | (C122C_RS07395 or C122C_RS01190 or C122C_RS07390) and unknown gene and C122C_RS07410 | -
mannitol transport via PEP:Pyr PTS | D-Mannitol [extracellular] + Phosphoenolpyruvate [cytoplasm] -> D-Mannitol 1-phosphate [cytoplasm] + Pyruvate [cytoplasm] | several | - | unknown genes and C122C_RS07835 and unknown genes | -
manganese transport in via proton symport | H+ [extracellular] + Mn2+ [extracellular] -> H+ [cytoplasm] + Mn2+ [cytoplasm] | several | - | C122C_RS04135 | -
Sodium Proton Antiporter (H:Na Is 1:1) | H+ [extracellular] + Sodium [cytoplasm] <-> H+ [cytoplasm] + Sodium [extracellular] | several | - | C122C_RS04020 or C122C_RS08885 or C122C_RS01000 or (unknown gene and (C122C_RS04020 or C122C_RS08885 or C122C_RS01000)) | -
Transport of Ammonium ion | Ammonium [extracellular] <-> Ammonium [cytoplasm] | several | 3.2.1.18 | - | -
nickel transport via ABC system | ATP [cytoplasm] + H2O [cytoplasm] + nickel [extracellular] -> ADP [cytoplasm] + H+ [cytoplasm] + nickel [cytoplasm] + phosphate [cytoplasm] | several | 3.6.3.24 | C122C_RS08510 | -
NMN permease | NMN [extracellular] -> NMN [cytoplasm] | several | - | C122C_RS00655 | -
O2 transport in via diffusion | O2 [extracellular] -> O2 [cytoplasm] | several | - | - | -
Lead (Pb+2) ABC transporter | ATP [cytoplasm] + H2O [cytoplasm] + Lead [cytoplasm] -> ADP [cytoplasm] + H+ [cytoplasm] + Lead [extracellular] + phosphate [cytoplasm] | several | - | C122C_RS05855 | -
L-phenylalanine reversible transport via proton symport | H+ [extracellular] + L-phenylalanine [extracellular] <-> H+ [cytoplasm] + L-phenylalanine [cytoplasm] | several | - | - | -
phosphate transport via ABC system | ATP [cytoplasm] + H2O [cytoplasm] + phosphate [extracellular] -> ADP [cytoplasm] + H+ [cytoplasm] + 2 phosphate [cytoplasm] | several | 3.6.3.27 | C122C_RS03775 and C122C_RS03780 and (C122C_RS03795 or C122C_RS03785) and (C122C_RS03765 or C122C_RS03770) | -
Pantothenate sodium symporter | Sodium [extracellular] + (R)-Pantothenate [extracellular] -> Sodium [cytoplasm] + (R)-Pantothenate [cytoplasm] | several | - | - | -
Putrescine-ABC transport | ATP [cytoplasm] + H2O [cytoplasm] + Putrescine [extracellular] -> ADP [cytoplasm] + H+ [cytoplasm] + phosphate [cytoplasm] + Putrescine [cytoplasm] | several | 3.6.3.31 | unknown gene and C122C_RS09515 and C122C_RS09510 and unknown gene and C122C_RS09505 and unknown gene and C122C_RS09520 | -
raffinose transport via ABC system (import) | ATP [cytoplasm] + H2O [cytoplasm] + Raffinose [extracellular] -> ADP [cytoplasm] + H+ [cytoplasm] + phosphate [cytoplasm] + Raffinose [cytoplasm] | several | - | - | -
riboflavin transport in via proton symport reversible | H+ [extracellular] + Riboflavin [extracellular] <-> H+ [cytoplasm] + Riboflavin [cytoplasm] | several | - | - | -
salicin transport via PEP:Pyr PTS | Phosphoenolpyruvate [cytoplasm] + Salicin [extracellular] -> Pyruvate [cytoplasm] + Salicin 6-phosphate [cytoplasm] | several | - | (C122C_RS06335 or C122C_RS01170) and (C122C_RS06335 or C122C_RS01170) and (C122C_RS06335 or C122C_RS01170) and unknown gene and C122C_RS07835 | -
D sorbitol transport via PEPPyr PTS | Phosphoenolpyruvate [cytoplasm] + D-glucitol [extracellular] -> Pyruvate [cytoplasm] + D-Sorbitol 6-phosphate [cytoplasm] | several | - | unknown genes and C122C_RS07835 and unknown gene | -
L-serine reversible transport via proton symport | H+ [extracellular] + L-serine [extracellular] <-> H+ [cytoplasm] + L-serine [cytoplasm] | several | - | - | -
Siroheme transport via ABC system | ATP [cytoplasm] + H2O [cytoplasm] + Siroheme [extracellular] -> ADP [cytoplasm] + H+ [cytoplasm] + phosphate [cytoplasm] + Siroheme [cytoplasm] | several | - | - | -
sulfate transport in via proton symport | H+ [extracellular] + sulfate [extracellular] <-> H+ [cytoplasm] + sulfate [cytoplasm] | several | - | - | -
spermidine transport via ABC system | ATP [cytoplasm] + H2O [cytoplasm] + Spermidine [extracellular] -> ADP [cytoplasm] + H+ [cytoplasm] + phosphate [cytoplasm] + Spermidine [cytoplasm] | several | 3.6.3.31 | unknown gene and C122C_RS09505 and C122C_RS09520 and unknown gene and C122C_RS09515 and C122C_RS09510 and unknown gene | -
stachyose transport via ABC system (import) | ATP [cytoplasm] + H2O [cytoplasm] + Stachyose [extracellular] -> ADP [cytoplasm] + H+ [cytoplasm] + phosphate [cytoplasm] + Stachyose [cytoplasm] | several | - | - | -
succinate transport via proton symport | H+ [extracellular] + Succinate [extracellular] <-> H+ [cytoplasm] + Succinate [cytoplasm] | several | - | - | -
sucrose transport via PEP:Pyr PTS | Phosphoenolpyruvate [cytoplasm] + Sucrose [extracellular] -> Pyruvate [cytoplasm] + Sucrose 6-phosphate [cytoplasm] | several | 2.7.1.69 | unknown gene and (C122C_RS03115 or C122C_RS01180) and C122C_RS07835 and (C122C_RS03115 or C122C_RS01180) | -
thiamine transport via ABC system | ATP [cytoplasm] + H2O [cytoplasm] + Thiamin [extracellular] -> ADP [cytoplasm] + H+ [cytoplasm] + phosphate [cytoplasm] + Thiamin [cytoplasm] | several | - | C122C_RS07460 and unknown gene and C122C_RS07465 | -
trehalose transport via PEP:Pyr PTS | Phosphoenolpyruvate [cytoplasm] + Trehalose [extracellular] -> Pyruvate [cytoplasm] + alpha,alpha-Trehalose 6-phosphate [cytoplasm] | several | 2.7.1.69 | C122C_RS08215 and C122C_RS07835 and C122C_RS08215 and unknown gene | -
L-tryptophan reversible transport via proton symport | H+ [extracellular] + L-tryptophan [extracellular] <-> H+ [cytoplasm] + L-tryptophan [cytoplasm] | several | - | - | -
L-tyrosine reversible transport via proton symport | H+ [extracellular] + L-tyrosine [extracellular] <-> H+ [cytoplasm] + L-tyrosine [cytoplasm] | several | - | - | -
uracil transport in via proton symport reversible | H+ [extracellular] + uracil [extracellular] <-> H+ [cytoplasm] + uracil [cytoplasm] | several | - | C122C_RS01910 | -
L-valine transport via ABC system | ATP [cytoplasm] + H2O [cytoplasm] + L-valine [extracellular] -> ADP [cytoplasm] + H+ [cytoplasm] + phosphate [cytoplasm] + L-valine [cytoplasm] | several | - | - | -
D-xylose transport via ABC system | ATP [cytoplasm] + H2O [cytoplasm] + aldehydo-D-xylose [extracellular] -> ADP [cytoplasm] + H+ [cytoplasm] + phosphate [cytoplasm] + aldehydo-D-xylose [cytoplasm] | several | - | - | -
D-Xylose Reversible Transport | aldehydo-D-xylose [extracellular] <-> aldehydo-D-xylose [cytoplasm] | several | - | C122C_RS08485 or C122C_RS02070 or C122C_RS08930 or (unknown gene and C122C_RS02675) | -
Y+Lat2 Utilized Transport | L-arginine [extracellular] + Ornithine [cytoplasm] <-> L-arginine [cytoplasm] + Ornithine [extracellular] | several | - | C122C_RS02815 or C122C_RS03755 | -
Major Facilitator(MFS) TCDB:2.A.1.14.6 | Chloride [extracellular] <-> Chloride [cytoplasm] | several | - | C122C_RS08730 | -
Copper transport via ABC system | ATP [cytoplasm] + Cu2+ [extracellular] + H2O [cytoplasm] -> ADP [cytoplasm] + Cu2+ [cytoplasm] + H+ [cytoplasm] + phosphate [cytoplasm] | several | 3.6.3.4 | C122C_RS05440 or C122C_RS05855 | -
Copper export via ATPase | ATP [cytoplasm] + Cu2+ [cytoplasm] + H2O [cytoplasm] -> ADP [cytoplasm] + Cu2+ [extracellular] + H+ [cytoplasm] + phosphate [cytoplasm] | several | 3.6.3, 3.6.3.4 | C122C_RS05855 or C122C_RS05440 | -
magnesium transport via ABC system | ATP [cytoplasm] + H2O [cytoplasm] + magnesium [extracellular] -> ADP [cytoplasm] + H+ [cytoplasm] + magnesium [cytoplasm] + phosphate [cytoplasm] | several | 3.6.3.2 | - | -
magnesium transport in/out via permease (no H+) | magnesium [cytoplasm] <-> magnesium [extracellular] | several | - | C122C_RS05615 | -

Genes: C122C_RS07835, C122C_RS08620, C122C_RS08630, C122C_RS08625, C122C_RS08645, C122C_RS07895, C122C_RS08640, C122C_RS06335, C122C_RS01170, C122C_RS06695, C122C_RS02205, C122C_RS02680, C122C_RS08485, C122C_RS09765, C122C_RS09770, C122C_RS09780, C122C_RS08705, C122C_RS05855, C122C_RS04130, C122C_RS03935, C122C_RS05945, C122C_RS03945, C122C_RS05955, C122C_RS02000, C122C_RS05950, C122C_RS01995, C122C_RS03955, C122C_RS05615, C122C_RS05440, C122C_RS03575, C122C_RS03555, C122C_RS03560, C122C_RS03550, C122C_RS00850, C122C_RS10100, C122C_RS04985, C122C_RS08650, C122C_RS08655, C122C_RS08660, C122C_RS06400, C122C_RS02695, C122C_RS06405, C122C_RS06410, C122C_RS00375, C122C_RS00745, C122C_RS07555, C122C_RS05990, C122C_RS05985, C122C_RS08150, C122C_RS02215, C122C_RS02220, C122C_RS02210, C122C_RS07735, C122C_RS07740, C122C_RS07745, C122C_RS07410, C122C_RS01190, C122C_RS07390, C122C_RS07395, C122C_RS04135, C122C_RS04020, C122C_RS08885, C122C_RS01000, C122C_RS08510, C122C_RS00655, C122C_RS03775, C122C_RS03780, C122C_RS03795, C122C_RS03785, C122C_RS03765, C122C_RS03770, C122C_RS09515, C122C_RS09510, C122C_RS09505, C122C_RS09520, C122C_RS03115, C122C_RS01180, C122C_RS07460, C122C_RS07465, C122C_RS08215, C122C_RS01910, C122C_RS02070, C122C_RS08930, C122C_RS02675, C122C_RS07255, C122C_RS08450, C122C_RS08455, C122C_RS07250, C122C_RS09005, C122C_RS08445, C122C_RS02815, C122C_RS03755, C122C_RS08730

Subsystem: Transport, extracellular